thiazole component of thiamine diphosphate biosynthesis II in Akkermansia muciniphila
Subsystem of YL44 (AGStecher/OMM12-Resource), a genome-scale metabolic model of Akkermansia muciniphila. It holds 4 reactions and 4 genes.

1. 1-Deoxy-D-xylulose-5-phosphate pyruvate-lyase (carboxylating) (rxn03909_c0), EC 2.2.1.7, 4.1.3.37
   H+ + Pyruvate + Glyceraldehyde3-phosphate => CO2 + 1-deoxy-D-xylulose5-phosphate  (cytosol)
   Genes: QQR32469_1

2. thiazole synthase (rxn27289_c0), EC 2.8.1.10
   1-deoxy-D-xylulose5-phosphate + C-terminal Gly-NH-CH(2)-C(O)SH residue + Iminoglycine => 2 H2O + (2R,5Z)-4-methyl-5-[2-(phosphonatooxy)ethylidene]-2,5-dihydro-1,3-thiazole-2-carboxylate + C-terminal Gly-Gly residue  (cytosol)
   Genes: QQR32842_1

3. RXN-9787 (rxn25837_c0), EC 2.8.1.7
   L-Cysteine + a [ThiI sulfur-carrier protein]-L-cysteine => L-Alanine + a ThiI persulfide  (cytosol)
   Genes: QQR32347_1 or QQR32604_1

4. RXN-9788 (rxn25838_c0), EC 2.8.1.7
   2 Reducedferredoxin + a ThiI persulfide + Adenylated-ThiS-Proteins => AMP + 2 Oxidizedferredoxin + a [ThiI sulfur-carrier protein]-L-cysteine + C-terminal Gly-NH-CH(2)-C(O)SH residue  (cytosol)
   Genes: QQR32347_1 or QQR32604_1